Nucleotide interconversion in Streptococcus pneumoniae INV200
Subsystem of AGORA2 Streptococcus pneumoniae INV200, a genome-scale metabolic model of Streptococcus pneumoniae INV200, version 2.01. It holds 53 reactions and 24 genes.

1. Adenylate Kinase, EC 2.7.4.3
   AMP + ATP <=> 2 ADP  (cytosol)
   Genes: 869216.3.244_17.peg

2. adenylate kinase (Inorganic triphosphate), EC 2.7.4.3
   AMP + triphosphate(5-) <=> ADP + Diphosphate  (cytosol)
   Genes: SPNINV200_RS01145

3. Adentylate Kinase (GTP), EC 2.7.4.10, 2.7.4.4
   AMP + GTP <=> ADP + GDP  (cytosol)
   Genes: 869216.3.244_17.peg

4. Adenylate Cyclase, EC 4.6.1.1
   ATP => 3,5-cyclic AMP(1-) + Diphosphate  (cytosol)
   Genes: SPNINV200_RS05940 or SPNINV200_RS05940

5. ADPribose Diphosphatase, EC 3.6.1.13
   ADPribose + H2O => AMP + 2 H+ + alpha-D-Ribose 5-phosphate  (cytosol)
   Genes: SPNINV200_RS04865

6. 3, 5-Bisphosphate Nucleotidase, EC 3.1.3.7, 3.1.3.97
   H2O + adenosine 3,5-bismonophosphate(4-) => AMP + phosphate  (cytosol)

7. ATPcytidine 5-Phosphotransferase, EC 2.7.1.213, 2.7.1.48
   ATP + Cytidine => ADP + CMP + H+  (cytosol)
   Genes: SPNINV200_RS05485

8. cytidine kinase (GTP), EC 2.7.1.213, 2.7.1.48
   Cytidine + GTP => CMP + GDP + H+  (cytosol)
   Genes: SPNINV200_RS05485

9. Cytidylate Kinase (CMP), EC 2.7.4.14, 2.7.4.25
   ATP + CMP <=> ADP + CDP  (cytosol)
   Genes: SPNINV200_RS07650

10. adenylate kinase (CTP)
   AMP + CTP <=> ADP + CDP  (cytosol)
   Genes: 869216.3.244_17.peg

11. Nucleoside-Diphosphate Kinase (ATP:CDP), EC 2.7.4.6
   ATP + CDP <=> ADP + CTP  (cytosol)
   Genes: SPNINV200_RS09495

12. ribonucleoside-triphosphate reductase (CTP), EC 1.17.4.2
   CTP + Reduced thioredoxin => dCTP + H2O + Oxidized thioredoxin  (cytosol)
   Genes: SPNINV200_RS01010

13. adenylate kinase (dCTP)
   AMP + dCTP <=> ADP + dCDP  (cytosol)
   Genes: 869216.3.244_17.peg

14. Cytidylate Kinase (dCMP), EC 2.7.4.13, 2.7.4.14, 2.7.4.25
   ATP + dCMP <=> ADP + dCDP  (cytosol)
   Genes: SPNINV200_RS07650

15. Nucleoside-Diphosphate Kinase (ATP:dCDP), EC 2.7.4.6
   ATP + dCDP <=> ADP + dCTP  (cytosol)
   Genes: SPNINV200_RS09495

16. Ribonucleoside-Diphosphate Reductase (CDP), EC 1.17.4.1
   CDP + Reduced thioredoxin => dCDP + H2O + Oxidized thioredoxin  (cytosol)
   Genes: SPNINV200_RS05620 and SPNINV200_RS05625 and SPNINV200_RS00870

17. Deoxyguanylate Kinase (dGMP:ATP), EC 2.7.4.12, 2.7.4.13, 2.7.4.8
   ATP + dGMP <=> ADP + dGDP  (cytosol)
   Genes: SPNINV200_RS08310

18. adenylate kinase (dGTP)
   AMP + dGTP <=> ADP + dGDP  (cytosol)
   Genes: 869216.3.244_17.peg

19. Nucleoside-Diphosphate Kinase (ATP:dGDP), EC 2.7.4.6
   ATP + dGDP <=> ADP + dGTP  (cytosol)
   Genes: SPNINV200_RS09495

20. Deoxyuridine Kinase (ATP:Deoxyuridine), EC 2.7.1.145, 2.7.1.21
   ATP + Deoxyuridine => ADP + dUMP + H+  (cytosol)
   Genes: SPNINV200_RS05020

21. Thymidylate Synthase, EC 2.1.1.45
   dUMP + 5,10-Methylenetetrahydrofolate => 7,8-Dihydrofolate + dTMP  (cytosol)
   Genes: 869216.3.676_20.peg

22. DTMP Kinase, EC 2.7.4.12, 2.7.4.13, 2.7.4.9
   ATP + dTMP => ADP + dTDP  (cytosol)
   Genes: SPNINV200_RS04605

23. adenylate kinase (dTTP)
   AMP + dTTP <=> ADP + dTDP  (cytosol)
   Genes: 869216.3.244_17.peg

24. Nucleoside-Diphosphate Kinase (ATP:dTDP), EC 2.7.4.6
   ATP + dTDP <=> ADP + dTTP  (cytosol)
   Genes: SPNINV200_RS09495

25. Deoxyuridine Phosphorylase, EC 2.4.2.1, 2.4.2.2, 2.4.2.3, 2.4.2.4
   Deoxyuridine + phosphate <=> 2-Deoxy-D-ribose 1-phosphate + uracil  (cytosol)
   Genes: (SPNINV200_RS03905 or SPNINV200_RS03925) or SPNINV200_RS03955

26. Nucleoside-Diphosphate Kinase (ATP:GDP), EC 2.7.4.6
   ATP + GDP <=> ADP + GTP  (cytosol)
   Genes: SPNINV200_RS09495

27. Nucleoside-Diphosphate Kinase (ATP:UDP), EC 2.7.4.6
   ATP + UDP <=> ADP + UTP  (cytosol)
   Genes: 869216.3.2007_16.peg

28. CTP Synthase (NH3), EC 6.3.4.2
   ATP + Ammonium + UTP => ADP + CTP + 2 H+ + phosphate  (cytosol)
   Genes: SPNINV200_RS02335

29. UTPcytidine 5-phosphotransferase, EC 2.7.1.48
   Cytidine + UTP => CMP + H+ + UDP  (cytosol)
   Genes: SPNINV200_RS05485

30. ribonucleoside-triphosphate reductase (UTP), EC 1.17.4.2
   Reduced thioredoxin + UTP => dUTP + H2O + Oxidized thioredoxin  (cytosol)
   Genes: SPNINV200_RS01010

31. adenylate kinase (dUTP)
   AMP + dUTP <=> ADP + dUDP  (cytosol)
   Genes: 869216.3.244_17.peg

32. Nucleoside-Diphosphate Kinase (ATP:dUDP), EC 2.7.4.6
   ATP + dUDP <=> ADP + dUTP  (cytosol)
   Genes: SPNINV200_RS09495

33. Uridine triphosphate:AMP phosphotransferase, EC 2.7.4.10
   AMP + UTP <=> ADP + UDP  (cytosol)
   Genes: 869216.3.244_17.peg

34. Purine-Nucleoside Phosphorylase (Adenosine), EC 2.4.2.1
   Adenosine + phosphate <=> Adenine + alpha-D-Ribose 1-phosphate  (cytosol)
   Genes: SPNINV200_RS03905 or SPNINV200_RS03925

35. Purine-Nucleoside Phosphorylase (Xanthosine), EC 2.4.2.-, 2.4.2.1
   phosphate + xanthosine <=> alpha-D-Ribose 1-phosphate + Xanthine  (cytosol)
   Genes: SPNINV200_RS03905 or SPNINV200_RS03925

36. Ribonucleoside-Diphosphate Reductase (ADP), EC 1.17.4.1
   ADP + Reduced thioredoxin => dADP + H2O + Oxidized thioredoxin  (cytosol)
   Genes: SPNINV200_RS05625 and SPNINV200_RS05620 and SPNINV200_RS00870

37. adenylate kinase (dATP)
   AMP + dATP <=> ADP + dADP  (cytosol)
   Genes: 869216.3.244_17.peg

38. guanylate kinase (GMPdATP), EC 2.7.4.8
   dATP + GMP <=> dADP + GDP  (cytosol)
   Genes: SPNINV200_RS08310

39. Nucleoside-Diphosphate Kinase (ATP:dADP), EC 2.7.4.6
   ATP + dADP <=> ADP + dATP  (cytosol)
   Genes: SPNINV200_RS09495

40. ATP:AMP Phosphotransferase Ec:2.7.4.11
   ATP + dAMP(2-) <=> ADP + dADP  (cytosol)
   Genes: SPNINV200_RS01145

41. Ribonucleoside-Diphosphate Reductase (GDP), EC 1.17.4.1
   GDP + Reduced thioredoxin => dGDP + H2O + Oxidized thioredoxin  (cytosol)
   Genes: SPNINV200_RS05620 and SPNINV200_RS05625 and SPNINV200_RS00870

42. Ribonucleoside-Diphosphate Reductase (UDP), EC 1.17.4.1
   Reduced thioredoxin + UDP => dUDP + H2O + Oxidized thioredoxin  (cytosol)
   Genes: SPNINV200_RS00870 and SPNINV200_RS05625 and SPNINV200_RS05620

43. ribonucleoside-triphosphate reductase (ATP), EC 1.17.4.2
   ATP + Reduced thioredoxin => dATP + H2O + Oxidized thioredoxin  (cytosol)
   Genes: SPNINV200_RS01010

44. ribonucleoside-triphosphate reductase (GTP), EC 1.17.4.2
   GTP + Reduced thioredoxin => dGTP + H2O + Oxidized thioredoxin  (cytosol)
   Genes: SPNINV200_RS01010

45. Thymidine Kinase (ATP:Thymidine), EC 2.7.1.145, 2.7.1.21
   ATP + Thymidine => ADP + dTMP + H+  (cytosol)
   Genes: SPNINV200_RS05020

46. UMP Kinase, EC 2.7.4.14, 2.7.4.22, 2.7.4.4
   ATP + UMP <=> ADP + UDP  (cytosol)

47. Adenylosuccinate Synthase, EC 6.3.4.4
   L-aspartate + GTP + IMP => N6-(1,2-Dicarboxyethyl)-AMP + GDP + 2 H+ + phosphate  (cytosol)
   Genes: 869216.3.23.peg

48. ITPcytidine 5-phosphotransferase, EC 2.7.4.14
   Cytidine + ITP(3-) => CMP + H+ + IDP(3-)  (cytosol)
   Genes: SPNINV200_RS07650

49. Nucleoside-Diphosphate Kinase (ATP:IDP), EC 2.7.4.6
   ATP + IDP(3-) <=> ADP + ITP(3-)  (cytosol)
   Genes: SPNINV200_RS09495

50. Guanylate Kinase (GMP:ATP), EC 2.7.4.8
   ATP + GMP <=> ADP + GDP  (cytosol)
   Genes: SPNINV200_RS08310

51. GMP Reductase, EC 1.7.1.7
   GMP + 2 H+ + NADPH => IMP + NADP+ + Ammonium  (cytosol)
   Genes: 869216.3.1132.peg

52. IMP Dehydrogenase, EC 1.1.1.205
   H2O + IMP + NAD+ => H+ + NADH + Xanthosine 5-phosphate  (cytosol)
   Genes: 869216.3.1466_19.peg

53. GMP Synthase, EC 6.3.5.2
   ATP + L-glutamine + H2O + Xanthosine 5-phosphate => AMP + L-glutamate + GMP + 2 H+ + Diphosphate  (cytosol)
   Genes: 869216.3.2297_17.peg